Pyruvate metabolism in Salmonella enterica subsp enterica serovar Dublin str SL1438
Subsystem of AGORA2 Salmonella enterica subsp enterica serovar Dublin str SL1438, a genome-scale metabolic model of Salmonella enterica subsp enterica serovar Dublin str SL1438, version 2.01. It holds 33 reactions and 61 genes.

- H2O + S-(2-Hydroxyacyl)glutathione ⇌ 2-Hydroxy carboxylate + Reduced glutathione in the cytosol. S-(2-Hydroxyacyl)glutathione hydrolase, encoded by WP_000286124.1.
- Reduced glutathione + methylglyoxal → (R)-S-lactoylglutathionate(1-) in the cytosol. Lactoylglutathione Lyase (EC 4.4.1.5), encoded by WP_001237787.1 or SEEDSL_RS34575.
- H2O + (R)-S-lactoylglutathionate(1-) → Reduced glutathione + H+ + D-lactate in the cytosol. Hydroxyacylglutathione Hydrolase (EC 3.1.2.6), encoded by (SEEDSL_RS38830 or WP_001052774.1) or WP_000286124.1.
- 2 Ferricytochrome c + D-lactate → 2 Ferrocytochrome C + 2 H+ + Pyruvate in the cytosol. D-Lactate dehydrogenase irreversible (EC 1.1.2.4, 1.1.2.5), encoded by SEEDSL_RS33375.
- 2-Oxobutanoate + H+ + Pyruvate → (S)-2-Aceto-2-hydroxybutanoate + CO2 in the cytosol. 2-aceto-2-hydroxybutanoate synthase (EC 2.2.1.6), encoded by WP_000168439.1.
- Acetylenedicarboxylate + H2O + H+ ⇌ CO2 + Pyruvate in the cytosol. acetylenedicarboxylate carboxy-lyase (pyruvate-forming), encoded by WP_001173267.1.
- D-lactate + NAD+ ⇌ H+ + NADH + Pyruvate in the cytosol. D-Lactate Dehydrogenase (EC 1.1.1.28), encoded by SEEDSL_RS33375 or SEEDSL_RS33375.
- CoA + Pyruvate → Acetyl-CoA + Formate in the cytosol. pyruvate formate lyase (EC 2.3.1.54), encoded by (SEEDSL_RS27840 or SEEDSL_RS31920 or SEEDSL_RS28280 or SEEDSL_RS30165) or (SEEDSL_RS27850 or SEEDSL_RS30160 or SEEDSL_RS28275).
- Acetaldehyde + CoA + NAD+ ⇌ Acetyl-CoA + H+ + NADH in the cytosol. acetaldehyde dehydrogenase (acetylating) (EC 1.2.1.10), encoded by SEEDSL_RS44370 or SEEDSL_RS38745.
- Acetyl-CoA + Carboxybiotin-carboxyl-carrier protein → Holocarboxylase (biotin covalent bound to Lys residue of apoC) + Malonyl-CoA in the cytosol. Acetyl-CoA:carbon-dioxide ligase (ADP-forming) (EC 6.4.1.2), encoded by SEEDSL_RS46430 and SEEDSL_RS44865.
- Acetyl-CoA + CO2 + Reduced ferredoxin ⇌ CoA + Oxidized ferredoxin + H+ + Pyruvate in the cytosol. Pyruvate-flavodoxin oxidoreductase (EC 1.2.7.-) (EC 1.2.7.1), encoded by SEEDSL_RS33390.
- H2O + Pyruvate + Ubiquinone-8 → Acetate + CO2 + Ubiquinol-8 in the cytosol. pyruvate oxidase (EC 1.2.2.2), encoded by SEEDSL_RS28010.
- Acetate + ATP ⇌ Acetyl phosphate + ADP in the cytosol. acetate kinase (EC 2.7.2.1), encoded by (SEEDSL_RS45015 or WP_000095689.1 or SEEDSL_RS31915) or (SEEDSL_RS31915 or WP_000120649.1).
- Acetyl phosphate + H2O → Acetate + H+ + phosphate in the cytosol. acylphosphatase (2) (EC 3.6.1.7), encoded by SEEDSL_RS32555.
- Acetate + Diphosphate → Acetyl phosphate + phosphate in the cytosol. Pyrophosphate:acetate phosphotransferase, encoded by SEEDSL_RS40130 or SEEDSL_RS26620 or WP_000428750.1 or WP_000855334.1.
- Acetyl-CoA + phosphate ⇌ Acetyl phosphate + CoA in the cytosol. phosphotransacetylase (EC 2.3.1.8), encoded by WP_000582938.1 or WP_000086692.1 or SEEDSL_RS45010.
- H+ + O2 + phosphate + Pyruvate → Acetyl phosphate + CO2 + Hydrogen peroxide in the cytosol. pyruvate oxidase (EC 1.2.3.3), encoded by WP_000815309.1.
- D-lactate + Ubiquinone-8 → Pyruvate + Ubiquinol-8 in the cytosol. D-lactate dehydrogenase (EC 1.1.2.4), encoded by SEEDSL_RS33375.
- (3S)-citramalyl-CoA(5-) ⇌ H2O + itaconyl-CoA(5-) in the cytosol. L-Citramalyl-CoA hydro-lyase, encoded by SEEDSL_RS36370.
- Aminoacetaldehyde + H2O + NAD+ ⇌ Glycine + 2 H+ + NADH in the cytosol. aldehyde dehydrogenase (aminoacetaldehyde, nad[c]) (EC 1.2.1.3), encoded by SEEDSL_RS41210 or WP_000153505.1 or WP_000183988.1.
- (R)-Acetoin ⇌ (S)-Acetoin in the cytosol. (R)-Acetoin racemase, encoded by SEEDSL_RS30340 or WP_000816284.1 or SEEDSL_RS46210.
- CO2 + NADH + Succinyl-CoA → 2-Oxoglutarate + CoA + NAD+ in the cytosol. 2-Oxogluterate synthase (EC 1.2.4.2, 1.8.1.4, 2.3.1.61), encoded by SEEDSL_RS28720 or SEEDSL_RS28715 or WP_000972969.1.
- D-Glyceraldehyde + H+ + NADH ⇌ Glycerol + NAD+ in the cytosol. alcohol dehydrogenase (glycerol) (EC 1.1.1.1), encoded by SEEDSL_RS38745 or WP_000152558.1 or SEEDSL_RS26530 or WP_000645184.1 or SEEDSL_RS34005.
- enol-Oxaloacetate ⇌ Acetylenedicarboxylate + H2O in the cytosol. 2-Hydroxyethylenedicarboxylate hydro-lyase, encoded by WP_001173267.1.
- H2O + (S)-lactaldehyde + NAD+ → 2 H+ + L-lactate + NADH in the cytosol. Lactaldehyde Dehydrogenase (EC 1.2.1.22), encoded by SEEDSL_RS37750 or SEEDSL_RS30520.
- L-lactate → Acetaldehyde + Formate in the cytosol. S lactate acetaldehyde lyase formate forming, encoded by SEEDSL_RS26130.
- 2 Ferricytochrome c + L-lactate → 2 Ferrocytochrome C + 2 H+ + Pyruvate in the cytosol. L-Lactate dehydrogenase, irreversible, encoded by SEEDSL_RS37070.
- L-lactate + Ubiquinone-8 → Pyruvate + Ubiquinol-8 in the cytosol. L-Lactate dehydrogenase (ubiquinone) (EC 1.1.2.3), encoded by SEEDSL_RS37070.
- L-lactate + Menaquinone 8 → Menaquinol 8 + Pyruvate in the cytosol. L-Lactate dehydrogenase (menaquinone) (EC 1.1.2.3), encoded by SEEDSL_RS37070.
- glycolaldehyde + H+ + NADH ⇌ 1,2-Ethanediol + NAD+ in the cytosol. Lactaldehyde reductase (glycolaldehyde), encoded by WP_000013564.1 or WP_000009254.1 or SEEDSL_RS41990.
- L-malate + NADP+ → CO2 + NADPH + Pyruvate in the cytosol. Malic Enzyme (NADP) (EC 1.1.1.40), encoded by WP_000344299.1 or SEEDSL_RS44330.
- Dihydroxyacetone phosphate → methylglyoxal + phosphate in the cytosol. Methylglyoxal Synthase (EC 4.2.3.3), encoded by WP_000424187.1 or SEEDSL_RS32590.
- CO2 + H2O + Phosphoenolpyruvate → H+ + Oxaloacetate + phosphate in the cytosol. phosphoenolpyruvate carboxylase (EC 4.1.1.31), encoded by WP_001005548.1 or SEEDSL_RS30140.

Genes: WP_000286124.1, SEEDSL_RS36370, SEEDSL_RS41210, WP_000153505.1, WP_000183988.1, SEEDSL_RS44370, SEEDSL_RS38745, SEEDSL_RS46430, SEEDSL_RS44865, WP_000168439.1, SEEDSL_RS45015, WP_000095689.1, SEEDSL_RS31915, WP_000120649.1, WP_001173267.1, SEEDSL_RS30340, WP_000816284.1, SEEDSL_RS46210, SEEDSL_RS32555, SEEDSL_RS28720, SEEDSL_RS28715, WP_000972969.1, WP_000152558.1, SEEDSL_RS26530, WP_000645184.1, SEEDSL_RS34005, SEEDSL_RS33375, SEEDSL_RS38830, WP_001052774.1, SEEDSL_RS26130, SEEDSL_RS37750, SEEDSL_RS30520, WP_000013564.1, WP_000009254.1, SEEDSL_RS41990, WP_001237787.1, SEEDSL_RS34575, SEEDSL_RS37070, WP_000344299.1, SEEDSL_RS44330, WP_000424187.1, SEEDSL_RS32590, SEEDSL_RS27840, SEEDSL_RS31920, SEEDSL_RS28280, SEEDSL_RS30165, SEEDSL_RS27850, SEEDSL_RS30160, SEEDSL_RS28275, SEEDSL_RS33390, SEEDSL_RS28010, WP_001005548.1, SEEDSL_RS30140, SEEDSL_RS40130, SEEDSL_RS26620, WP_000428750.1, WP_000855334.1, WP_000582938.1, WP_000086692.1, SEEDSL_RS45010, WP_000815309.1